One subsystem of Model Exported from COBRA Toolbox (emilpaulitz/PCM), a genome-scale metabolic model of an organism or community that the file does not name: 4 reactions.

1. AMP aminohydrolase
   Adenosine 5-monophosphate + H2O, water + H+, proton => Inosine 5-Monophosphate + Ammonia  (chloroplast)
   Note: Evidence and GPR from Uniprot or BRENDA

2. IMP:NAD+ oxidoreductase
   H2O, water + H+, proton + Inosine 5-Monophosphate + NAD+ => NADH + Xanthosine 5'-phosphate  (chloroplast)
   Note: Evidence and GPR from Uniprot or BRENDA

3. IMP:NAD+ oxidoreductase (reversible)
   NADH + Xanthosine 5'-phosphate => H2O, water + H+, proton + Inosine 5-Monophosphate + NAD+  (chloroplast)
   Note: Evidence and GPR from Uniprot or BRENDA

4. inosine ribohydrolase
   H2O, water + Inosine => Hypoxanthine + D-Ribose  (chloroplast)
   Note: Evidence and GPR from Uniprot or BRENDA

Subsystem: MetaCyc:adenosine nucleotides degradation I